Nucleotides and nucleic acids in an organism or community that the file does not name
Subsystem of SRR9220028.asm1 (Gibbons-Lab/2021_microbiome_course_data), a genome-scale metabolic model of an organism or community that the file does not name. It holds 14 reactions and 8 genes.
The model file names no subsystems; reactions are grouped by the subsystem or pathway that their identifiers have in BiGG, VMH, KEGG or MetaCyc, so a group may be only a fragment of its pathway.

- 3 AMP + H2O ⇌ Adenosine + Phosphate in the cytosol. 3  nucleotidase  3  AMP (EC 3.1.3.6), encoded by k141_11_267.
- 3 UMP + H2O ⇌ Phosphate + Uridine in the cytosol. 3  nucleotidase  3  UMP (EC 3.1.3.6), encoded by k141_11_267.
- 3 CMP + H2O ⇌ Cytidine + Phosphate in the cytosol. 3  nucleotidase  3  cMP (EC 3.1.3.6), encoded by k141_11_267.
- Guanosine 3 phosphate + H2O ⇌ Guanosine + Phosphate in the cytosol. 3  nucleotidase  guanosine 3  phosphate (EC 3.1.3.6), encoded by k141_11_267.
- ATP + Deoxycytidine → ADP + DCMP + H+ in the cytosol. Deoxycytidine kinase (EC 2.7.1.145, 2.7.1.213, 2.7.1.74), encoded by k141_43_8.
- ATP + Deoxyinosine → ADP + DIMP C10H12N4O7P + H+ in the cytosol. Deoxyinosine kinase, encoded by k141_43_61.
- GTP + Nicotinamide adenine dinucleotide → GDP + H+ + Nicotinamide adenine dinucleotide phosphate in the cytosol. NAD kinase  GTP (EC 2.7.1.23), encoded by k141_16_45.
- DATP + Nicotinamide adenine dinucleotide → DADP + H+ + Nicotinamide adenine dinucleotide phosphate in the cytosol. NAD kinase  dATP (EC 2.7.1.23), encoded by k141_16_45.
- DGTP + Nicotinamide adenine dinucleotide → DGDP + H+ + Nicotinamide adenine dinucleotide phosphate in the cytosol. NAD kinase  dGTP (EC 2.7.1.23), encoded by k141_16_45.
- DCTP + Nicotinamide adenine dinucleotide → DCDP + H+ + Nicotinamide adenine dinucleotide phosphate in the cytosol. NAD kinase  dCTP (EC 2.7.1.23), encoded by k141_16_45.
- DTTP + Nicotinamide adenine dinucleotide → DTDP + H+ + Nicotinamide adenine dinucleotide phosphate in the cytosol. NAD kinase  dTTP (EC 2.7.1.23), encoded by k141_16_45.
- ATP + N2-Formyl-N1-(5-phospho-D-ribosyl)glycinamide + L-Glutamine + H2O → ADP + 2-(Formamido)-N1-(5-phospho-D-ribosyl)acetamidine + L-Glutamate + 2 H+ + Phosphate in the cytosol. Phosphoribosylformylglycinamidine synthase (EC 6.3.5.3), encoded by k141_36_35 and k141_36_36 and k141_36_37.
- ATP + 2-(Formamido)-N1-(5-phospho-D-ribosyl)acetamidine → ADP + 5-amino-1-(5-phospho-D-ribosyl)imidazole + H+ + Phosphate in the cytosol. Phosphoribosylaminoimidazole synthetase (EC 6.3.3.1), encoded by k141_36_39.
- 2 H2O + O2 + Urate → Allantoin + CO2 + Hydrogen peroxide in the cytosol. Uricase (EC 1.7.3.3), no gene assigned.